Cholesterol metabolism in Streptococcus mutans 1SM1
Subsystem of AGORA2 Streptococcus mutans 1SM1, a genome-scale metabolic model of Streptococcus mutans 1SM1, version 2.01. It holds 4 reactions and 3 genes.

- Dimethylallyl diphosphate + Isopentenyl diphosphate => Geranyl diphosphate + Diphosphate in the cytosol. Dimethylallyltranstransferase (EC 2.5.1.1), encoded by unknown genes and SMU21_RS08370.
- Geranyl diphosphate + Isopentenyl diphosphate => Farnesyl diphosphate + Diphosphate in the cytosol. Geranyltranstransferase (EC 2.5.1.10), encoded by (unknown gene and SMU21_RS08370 and unknown genes or SMU21_RS08370.
- Farnesyl diphosphate + Isopentenyl diphosphate => Diphosphate + trans,trans,cis-Geranylgeranyl diphosphate in the cytosol. Farnesyltranstransferase (Trans, Trans, Cis-Geranylgeranyl Diphosphate-Generating) (EC 2.5.1.-), encoded by SMU21_RS02500.
- H+ + NADH + O2 + squalene => (S)-2,3-epoxysqualene + H2O + NAD+ in the cytosol. Squalene epoxidase (nad[c]), encoded by WP_002263434.1.